# Nucleotide metabolism - Staphylococcus nepalensis
KEGG pathway snl01232
Organism: Staphylococcus nepalensis (Prokaryotes > Bacteria > Bacilli > Staphylococcus)
Projected from a reference pathway through KEGG orthologs, so not all of it need apply to this organism.
Class: Pathway map

Deoxyribonucleotide biosynthesis, ADP/GDP/CDP/UDP => dATP/dGTP/dCTP/dUTP (module M00053, complete in this genome):
1) ADP => dADP. dADP + Thioredoxin disulfide + H2O <=> Thioredoxin + ADP (R02017, EC 1.17.4.1). Catalysed by ribonucleoside-diphosphate reductase alpha chain: BJD96_11210; ribonucleoside-diphosphate reductase beta chain: BJD96_11205.
2) dADP <=> dATP. ATP + dADP <=> ADP + dATP (R01137, EC 2.7.4.6). Catalysed by nucleoside-diphosphate kinase: BJD96_06955.
3) New starting compound: GDP => dGDP. dGDP + Thioredoxin disulfide + H2O <=> GDP + Thioredoxin (R02019, EC 1.17.4.1). Catalysed by ribonucleoside-diphosphate reductase alpha chain: BJD96_11210; ribonucleoside-diphosphate reductase beta chain: BJD96_11205.
4) dGDP <=> dGTP. ATP + dGDP <=> ADP + dGTP (R01857, EC 2.7.4.6). Catalysed by nucleoside-diphosphate kinase: BJD96_06955.
5) New starting compound: CDP => dCDP. dCDP + Thioredoxin disulfide + H2O <=> Thioredoxin + CDP (R02024, EC 1.17.4.1). Catalysed by ribonucleoside-diphosphate reductase alpha chain: BJD96_11210; ribonucleoside-diphosphate reductase beta chain: BJD96_11205.
6) dCDP <=> dCTP. ATP + dCDP <=> ADP + dCTP (R02326, EC 2.7.4.6). Catalysed by nucleoside-diphosphate kinase: BJD96_06955.
7) New starting compound: UDP <=> dUDP. dUDP + Thioredoxin disulfide + H2O <=> Thioredoxin + UDP (R02018, EC 1.17.4.1). Catalysed by ribonucleoside-diphosphate reductase alpha chain: BJD96_11210; ribonucleoside-diphosphate reductase beta chain: BJD96_11205.
8) dUDP <=> dUTP. ATP + dUDP <=> ADP + dUTP (R02331, EC 2.7.4.6). Catalysed by nucleoside-diphosphate kinase: BJD96_06955.

Pyrimidine deoxyribonucleotide biosynthesis, UDP => dTTP (module M00938, complete in this genome):
1) UDP <=> dUDP. Reaction R02018 (BJD96_11210, BJD96_11205), as in step 7 of module M00053.
2) dUDP <=> dUTP. Reaction R02331 (BJD96_06955), as in step 8 of module M00053.
3) dUTP => dUMP. dUTP + H2O <=> dUMP + Diphosphate (R02100, EC 3.6.1.23). Catalysed by dUTP diphosphatase: BJD96_08830, BJD96_10435, BJD96_14265.
4) dUMP => dTMP. dUMP + 5,10-Methylenetetrahydrofolate <=> Dihydrofolate + dTMP (R02101, EC 2.1.1.45). Catalysed by thymidylate synthase: BJD96_07130.
5) dTMP => dTDP. ATP + dTMP <=> ADP + dTDP (R02094, EC 2.7.4.9). Catalysed by dTMP kinase: BJD96_12705.
6) dTDP <=> dTTP. ATP + dTDP <=> ADP + dTTP (R02093, EC 2.7.4.6). Catalysed by nucleoside-diphosphate kinase: BJD96_06955.

Guanine ribonucleotide biosynthesis, IMP => GDP,GTP (module M00050, complete in this genome):
1) IMP => Xanthosine 5'-phosphate. IMP + NAD+ + H2O <=> Xanthosine 5'-phosphate + NADH + H+ (R01130, EC 1.1.1.205). Catalysed by IMP dehydrogenase: BJD96_13045.
2) Xanthosine 5'-phosphate => GMP. ATP + Xanthosine 5'-phosphate + Ammonia <=> AMP + Diphosphate + GMP (R01230, EC 6.3.5.2). Catalysed by GMP synthase (glutamine-hydrolysing): BJD96_13040. Alternatively: ATP + Xanthosine 5'-phosphate + L-Glutamine + H2O <=> AMP + Diphosphate + GMP + L-Glutamate (R01231, EC 6.3.5.2). Catalysed by GMP synthase (glutamine-hydrolysing): BJD96_13040.
3) GMP <=> GDP. ATP + GMP <=> ADP + GDP (R00332, EC 2.7.4.8). Catalysed by guanylate kinase: BJD96_08995.
4) GDP <=> GTP. ATP + GDP <=> ADP + GTP (R00330, EC 2.7.4.6). Catalysed by nucleoside-diphosphate kinase: BJD96_06955.

Pyrimidine ribonucleotide biosynthesis, UMP => UDP/UTP,CDP/CTP (module M00052, complete in this genome):
1) UMP <=> UDP. ATP + UMP <=> ADP + UDP (R00158, EC 2.7.4.22). Catalysed by uridylate kinase: BJD96_08370.
2) UDP <=> UTP. ATP + UDP <=> ADP + UTP (R00156, EC 2.7.4.6). Catalysed by nucleoside-diphosphate kinase: BJD96_06955.
3) UTP => CTP. ATP + UTP + Ammonia <=> ADP + Orthophosphate + CTP (R00571, EC 6.3.4.2). Catalysed by CTP synthase: BJD96_04165. Alternatively: ATP + UTP + L-Glutamine + H2O <=> ADP + Orthophosphate + CTP + L-Glutamate (R00573, EC 6.3.4.2). Catalysed by CTP synthase: BJD96_04165.
4) CTP <=> CDP. ATP + CDP <=> ADP + CTP (R00570, EC 2.7.4.6). Catalysed by nucleoside-diphosphate kinase: BJD96_06955.

Adenine ribonucleotide biosynthesis, IMP => ADP,ATP (module M00049, complete in this genome):
1) IMP => N6-(1,2-Dicarboxyethyl)-AMP. GTP + IMP + L-Aspartate <=> GDP + Orthophosphate + N6-(1,2-Dicarboxyethyl)-AMP (R01135, EC 6.3.4.4). Catalysed by adenylosuccinate synthase: BJD96_00085.
2) N6-(1,2-Dicarboxyethyl)-AMP => AMP. N6-(1,2-Dicarboxyethyl)-AMP <=> Fumarate + AMP (R01083, EC 4.3.2.2). Catalysed by adenylosuccinate lyase: BJD96_04835.
3) AMP <=> ADP. ATP + AMP <=> 2 ADP (R00127, EC 2.7.4.3). Catalysed by adenylate kinase: BJD96_03745.
4) ADP <=> ATP. ATP + NDP <=> ADP + Nucleoside triphosphate (R00331, EC 2.7.4.6). Catalysed by nucleoside-diphosphate kinase: BJD96_06955.

Further reactions:
Adenosine => Inosine. Adenosine + H2O <=> Inosine + Ammonia (R01560, EC 3.5.4.4). Catalysed by adenosine deaminase: BJD96_13480; purine-nucleoside/S-methyl-5'-thioadenosine phosphorylase / adenosine deaminase: BJD96_09105.
Inosine <=> Hypoxanthine. Inosine + Orthophosphate <=> Hypoxanthine + alpha-D-Ribose 1-phosphate (R01863, EC 2.4.2.1). Catalysed by purine-nucleoside phosphorylase: BJD96_04105; purine-nucleoside/S-methyl-5'-thioadenosine phosphorylase / adenosine deaminase: BJD96_09105.
Guanosine <=> Guanine. Guanosine + Orthophosphate <=> Guanine + alpha-D-Ribose 1-phosphate (R02147, EC 2.4.2.1). Catalysed by purine-nucleoside phosphorylase: BJD96_04105; purine-nucleoside/S-methyl-5'-thioadenosine phosphorylase / adenosine deaminase: BJD96_09105.
Adenine <=> AMP. AMP + Diphosphate <=> Adenine + 5-Phospho-alpha-D-ribose 1-diphosphate (R00190, EC 2.4.2.7). Catalysed by adenine phosphoribosyltransferase: BJD96_06195.
Hypoxanthine => IMP. IMP + Diphosphate <=> Hypoxanthine + 5-Phospho-alpha-D-ribose 1-diphosphate (R01132, EC 2.4.2.8). Catalysed by hypoxanthine phosphoribosyltransferase: BJD96_12565.
GMP => IMP. IMP + Ammonia + NADP+ <=> GMP + NADPH + H+ (R01134, EC 1.7.1.7). Catalysed by GMP reductase: BJD96_07960.
Deoxyguanosine => dGMP. ATP + Deoxyguanosine <=> ADP + dGMP (R01967, EC 2.7.1.113). Catalysed by deoxyguanosine kinase: BJD96_12085.
Deoxyguanosine <=> Guanine. Deoxyguanosine + Orthophosphate <=> Guanine + 2-Deoxy-D-ribose 1-phosphate (R01969, EC 2.4.2.1). Catalysed by purine-nucleoside phosphorylase: BJD96_04105.
Guanine => GMP. GMP + Diphosphate <=> Guanine + 5-Phospho-alpha-D-ribose 1-diphosphate (R01229, EC 2.4.2.22, 2.4.2.8). Catalysed by hypoxanthine phosphoribosyltransferase: BJD96_12565; xanthine phosphoribosyltransferase: BJD96_13055.
dGMP <=> dGDP. ATP + dGMP <=> ADP + dGDP (R02090, EC 2.7.4.8). Catalysed by guanylate kinase: BJD96_08995.
Cytosine => Uracil. Cytosine + H2O <=> Uracil + Ammonia (R00974, EC 3.5.4.1). Catalysed by cytosine/creatinine deaminase: BJD96_00800.
Uracil => UMP. UMP + Diphosphate <=> Uracil + 5-Phospho-alpha-D-ribose 1-diphosphate (R00966, EC 2.4.2.9). Catalysed by uracil phosphoribosyltransferase: BJD96_04240; pyrimidine operon attenuation protein / uracil phosphoribosyltransferase: BJD96_09055.
Uridine => UMP. ATP + Uridine <=> ADP + UMP (R00964, EC 2.7.1.48). Catalysed by uridine kinase: BJD96_06315.
Uridine => UMP. GTP + Uridine <=> GDP + UMP (R00968, EC 2.7.1.48). Catalysed by uridine kinase: BJD96_06315.
Uridine <=> Uracil. Uridine + Orthophosphate <=> Uracil + alpha-D-Ribose 1-phosphate (R01876, EC 2.4.2.2). Catalysed by pyrimidine-nucleoside phosphorylase: deoA (BJD96_04115).
Cytidine => CMP. ATP + Cytidine <=> ADP + CMP (R00513, EC 2.7.1.48). Catalysed by uridine kinase: BJD96_06315.
CMP <=> CDP. ATP + CMP <=> ADP + CDP (R00512, EC 2.7.4.25). Catalysed by CMP/dCMP kinase: BJD96_06915.
Cytidine => CMP. GTP + Cytidine <=> GDP + CMP (R00517, EC 2.7.1.48). Catalysed by uridine kinase: BJD96_06315.
Cytidine => Uridine. Cytidine + H2O <=> Uridine + Ammonia (R01878, EC 3.5.4.5). Catalysed by cytidine deaminase: BJD96_06505.
Cytidine <=> Cytosine. Cytidine + Orthophosphate <=> Cytosine + alpha-D-Ribose 1-phosphate (R02296, EC 2.4.2.2). Catalysed by pyrimidine-nucleoside phosphorylase: deoA.
dCMP => dUMP. dCMP + H2O <=> dUMP + Ammonia (R01663, EC 3.5.4.12). Catalysed by dCMP deaminase: BJD96_06405.
dUMP => dUDP. ATP + dUMP <=> ADP + dUDP (R02098, EC 2.7.4.9). Catalysed by dTMP kinase: BJD96_12705.
Deoxyuridine => dUMP. ATP + Deoxyuridine <=> ADP + dUMP (R02099, EC 2.7.1.21). Catalysed by thymidine kinase: BJD96_04205.
Deoxycytidine => dCMP. ATP + Deoxycytidine <=> ADP + dCMP (R01666, EC 2.7.1.74). Catalysed by deoxyadenosine/deoxycytidine kinase: BJD96_12090.
dCMP <=> dCDP. ATP + dCMP <=> ADP + dCDP (R01665, EC 2.7.4.25). Catalysed by CMP/dCMP kinase: BJD96_06915.
Deoxycytidine => Deoxyuridine. Deoxycytidine + H2O <=> Deoxyuridine + Ammonia (R02485, EC 3.5.4.5). Catalysed by cytidine deaminase: BJD96_06505.
Thymidine => dTMP. ATP + Thymidine <=> ADP + dTMP (R01567, EC 2.7.1.21). Catalysed by thymidine kinase: BJD96_04205.
Thymidine <=> Thymine. Thymidine + Orthophosphate <=> Thymine + 2-Deoxy-D-ribose 1-phosphate (R01570, EC 2.4.2.2). Catalysed by pyrimidine-nucleoside phosphorylase: deoA.
Adenosine <=> Adenine. Adenosine + Orthophosphate <=> Adenine + alpha-D-Ribose 1-phosphate (R01561, EC 2.4.2.1). Catalysed by purine-nucleoside phosphorylase: BJD96_04105; purine-nucleoside/S-methyl-5'-thioadenosine phosphorylase / adenosine deaminase: BJD96_09105.
Xanthine => Xanthosine 5'-phosphate. Xanthosine 5'-phosphate + Diphosphate <=> Xanthine + 5-Phospho-alpha-D-ribose 1-diphosphate (R02142, EC 2.4.2.22, 2.4.2.8). Catalysed by hypoxanthine phosphoribosyltransferase: BJD96_12565; xanthine phosphoribosyltransferase: BJD96_13055.
Xanthosine <=> Xanthine. Xanthosine + Orthophosphate <=> Xanthine + alpha-D-Ribose 1-phosphate (R02297, EC 2.4.2.1). Catalysed by purine-nucleoside phosphorylase: BJD96_04105.
ATP => dATP. ATP + Formate <=> dATP + CO2 + H2O (R11634, EC 1.1.98.6). Catalysed by ribonucleoside-triphosphate reductase (formate): BJD96_01080.
GTP => dGTP. GTP + Formate <=> dGTP + CO2 + H2O (R11633, EC 1.1.98.6). Catalysed by ribonucleoside-triphosphate reductase (formate): BJD96_01080.
UTP => dUTP. UTP + Formate <=> dUTP + CO2 + H2O (R11635, EC 1.1.98.6). Catalysed by ribonucleoside-triphosphate reductase (formate): BJD96_01080.
CTP => dCTP. CTP + Formate <=> dCTP + CO2 + H2O (R11636, EC 1.1.98.6). Catalysed by ribonucleoside-triphosphate reductase (formate): BJD96_01080.
XTP => Xanthosine 5'-phosphate. XTP + H2O <=> Xanthosine 5'-phosphate + Diphosphate (R02720, EC 3.6.1.66). Catalysed by XTP/dITP diphosphohydrolase: BJD96_09215.
dIDP <=> dITP. ATP + dIDP <=> ADP + dITP (R03530, EC 2.7.4.6). Catalysed by nucleoside-diphosphate kinase: BJD96_06955.
dITP => 2'-Deoxyinosine 5'-phosphate. dITP + H2O <=> 2'-Deoxyinosine 5'-phosphate + Diphosphate (R03531, EC 3.6.1.66). Catalysed by XTP/dITP diphosphohydrolase: BJD96_09215.
Deoxyinosine <=> Hypoxanthine. Deoxyinosine + Orthophosphate <=> Hypoxanthine + 2-Deoxy-D-ribose 1-phosphate (R02748, EC 2.4.2.1). Catalysed by purine-nucleoside phosphorylase: BJD96_04105.
IDP <=> ITP. ATP + IDP <=> ADP + ITP (R00722, EC 2.7.4.6). Catalysed by nucleoside-diphosphate kinase: BJD96_06955.
dAMP <=> dADP. ATP + dAMP <=> ADP + dADP (R01547, EC 2.7.4.3). Catalysed by adenylate kinase: BJD96_03745.
Deoxyadenosine => dAMP. ATP + Deoxyadenosine <=> ADP + dAMP (R02089, EC 2.7.1.76). Catalysed by deoxyadenosine/deoxycytidine kinase: BJD96_12090.
Deoxyadenosine => Deoxyinosine. Deoxyadenosine + H2O <=> Deoxyinosine + Ammonia (R02556, EC 3.5.4.4). Catalysed by adenosine deaminase: BJD96_13480.
Deoxyadenosine <=> Adenine. Deoxyadenosine + Orthophosphate <=> Adenine + 2-Deoxy-D-ribose 1-phosphate (R02557, EC 2.4.2.1). Catalysed by purine-nucleoside phosphorylase: BJD96_04105.

Modules complete in this genome:
Adenine ribonucleotide biosynthesis, IMP => ADP,ATP (M00049)
Guanine ribonucleotide biosynthesis, IMP => GDP,GTP (M00050)
Pyrimidine ribonucleotide biosynthesis, UMP => UDP/UTP,CDP/CTP (M00052)
Deoxyribonucleotide biosynthesis, ADP/GDP/CDP/UDP => dATP/dGTP/dCTP/dUTP (M00053)
Pyrimidine deoxyribonucleotide biosynthesis, UDP => dTTP (M00938)
